One subsystem of SRR9220541.asm1 (Gibbons-Lab/2021_microbiome_course_data), a genome-scale metabolic model of an organism or community that the file does not name: 10 reactions and 8 genes.
The model file names no subsystems; reactions are grouped by the subsystem or pathway that their identifiers have in BiGG, VMH, KEGG or MetaCyc, so a group may be only a fragment of its pathway.

- H2O + Lactose-6-phosphate <=> D-Galactose 6-phosphate + Beta-D-Glucose in the cytosol. 6-phospho-beta-galactosidase, encoded by k141_80_56.
- ATP + Beta-D-Glucose => ADP + Beta D glucose 6 phosphate + H+ in the cytosol. ATP D-glucose 6-phosphotransferase, encoded by k141_304_30.
- Arbutin 6-phosphate + H2O => Beta D glucose 6 phosphate + Hydroquinone in the cytosol. Arbutin 6-phosphate glucohydrolase, encoded by k141_184_24.
- Acetate + ATP => Acetyl adenylate + Diphosphate in the cytosol. Acetate CoA ligase AMP-forming, encoded by k141_176_112.
- Acetyl adenylate + Coenzyme A <=> Acetyl-CoA + AMP in the cytosol. Acetyl adenylate CoA ligase AMP-forming, encoded by k141_176_112.
- ATP + D-Glucose => ADP + D-Glucose 6-phosphate + H+ in the cytosol. Hexokinase (D-glucose:ATP), encoded by k141_304_30.
- ATP + D-Fructose => ADP + D-Fructose 6-phosphate + H+ in the cytosol. Hexokinase (D-fructose:ATP), encoded by k141_93_24.
- ATP + Deamino-NAD+ + Ammonium => AMP + Nicotinamide adenine dinucleotide + Diphosphate + H+ in the cytosol. NAD synthase (nh3), encoded by k141_176_48.
- ATP + D-Ribose => ADP + Alpha-D-Ribose 5-phosphate + H+ in the cytosol. Ribokinase reversible, encoded by k141_72_4.
- ATP + D-Tagatose 6-phosphate => ADP + D-Tagatose 1,6-biphosphate + H+ in the cytosol. Tagatose-6-phosphate kinase, encoded by k141_93_22.

Subsystem: Carbohydrate Metabolism